One subsystem of Path2Models BMID000000142258, a genome-scale metabolic model of Thermoanaerobacterium thermosaccharolyticum M0795: 11 reactions and 11 genes.
The model assigns no subsystems; reactions are grouped by the KEGG pathway of their KEGG reaction, so a group may be only a fragment of its pathway. Arrows are two-way because the pipeline did not curate directions.

1. Acetyl-CoA:acetyl-CoA C-acetyltransferase, EC 2.3.1.16, 2.3.1.9
   CoA + acetoacetyl-CoA(4-) <-> 2 acetyl-CoA(4-)  (intracellular)
   Genes: Thethe_01663

2. Acetyl-CoA:formate C-acetyltransferase, EC 1.97.1.4, 2.3.1.54
   CoA + pyruvate <-> acetyl-CoA(4-) + formate  (intracellular)
   Genes: Thethe_00063 or Thethe_01963

3. pyruvate:ferredoxin 2-oxidoreductase (CoA-acetylating), EC 1.2.7.-, 1.2.7.1
   H(+) + CO(2) + reduced ferredoxin + acetyl-CoA(4-) <-> CoA + oxidized ferredoxin + pyruvate  (intracellular)
   Genes: Thethe_00063 or Thethe_01963 or Thethe_00286 or Thethe_02325

4. pyruvate:pyruvate acetaldehydetransferase (decarboxylating), EC 2.2.1.6, 4.1.3.18
   H(+) + 2 pyruvate <-> CO(2) + 2-acetyllactate  (intracellular)
   Genes: Thethe_00012 or Thethe_00019

5. Succinate-semialdehyde:NAD+ oxidoreductase, EC 1.2.1.16, 1.2.1.24
   2 H(+) + NADH(2-) + succinate(2-) <-> 4-oxobutanoate + H2O + NAD(+)  (intracellular)
   Genes: Thethe_02135

6. butanal:NAD+ oxidoreductase (CoA-acylating), EC 1.2.1.10, 1.2.1.57
   H(+) + NADH(2-) + butanoyl-CoA <-> butanal + CoA + NAD(+)  (intracellular)
   Genes: Thethe_02686

7. (S)-3-Hydroxybutanoyl-CoA:NAD+ oxidoreductase, EC 1.1.1.157, 1.1.1.211, 1.1.1.35
   H(+) + NADH(2-) + acetoacetyl-CoA(4-) <-> (S)-3-hydroxybutanoyl-CoA(4-) + NAD(+)  (intracellular)
   Genes: Thethe_01664

8. (S)-3-Hydroxybutanoyl-CoA:NADP+ oxidoreductase, EC 1.1.1.157, 1.1.1.35
   H(+) + acetoacetyl-CoA(4-) + NADPH <-> (S)-3-hydroxybutanoyl-CoA(4-) + NADP(+)  (intracellular)
   Genes: Thethe_01664

9. (S)-3-Hydroxybutanoyl-CoA hydro-lyase, EC 4.2.1.-, 4.2.1.116, 4.2.1.17, 4.2.1.55
   H2O + crotonoyl-CoA(4-) <-> (S)-3-hydroxybutanoyl-CoA(4-)  (intracellular)
   Genes: Thethe_01668

10. Succinate-semialdehyde:NADP+ oxidoreductase, EC 1.2.1.16, 1.2.1.79
   2 H(+) + succinate(2-) + NADPH <-> 4-oxobutanoate + H2O + NADP(+)  (intracellular)
   Genes: Thethe_02135

11. (3R)-3-Hydroxybutanoyl-CoA hydro-lyase, EC 1.1.1.36, 4.2.1.55
   H2O + crotonoyl-CoA(4-) <-> (R)-3-hydroxybutanoyl-CoA(4-)  (intracellular)
   Genes: Thethe_01668

Subsystem: Butanoate metabolism